Pentose phosphate pathway in Helicobacter pylori HP260Bi
Subsystem of AGORA2 Helicobacter pylori HP260Bi, a genome-scale metabolic model of Helicobacter pylori HP260Bi, version 2.01. It holds 19 reactions and 16 genes.
Reactions are grouped by the subsystem they have in other AGORA2 strains.

reaction | equation | compartment | EC | gene rule | PMID
ARABI: arabinose isomerase | D-Arabinose <-> D-ribulose | cytoplasm | 5.3.1.3 | - | -
RBK_Dr: D-ribulokinase (reversible) | ATP + D-ribulose <-> ADP + H+ + D-ribulose 5-phosphate(2-) | cytoplasm | 2.7.1.16, 2.7.1.47 | WP_025448059.1 or HMPREF1452_RS04965 | -
RPE: Ribulose 5-Phosphate 3-Epimerase | D-ribulose 5-phosphate(2-) <-> D-xylulose 5-phosphate(2-) | cytoplasm | 5.1.3.1 | HMPREF1452_RS09660 or WP_001936726.1 | -
TDPGAT: D-xylulose-5-phosphate:thiamin diphosphate glycolaldehydetransferase | H+ + Thiamine diphosphate + D-xylulose 5-phosphate(2-) <-> alpha,beta-Dihydroxyethyl-ThDP + Glyceraldehyde 3-phosphate | cytoplasm | - | WP_025448098.1 | -
TALA: Transaldolase | Glyceraldehyde 3-phosphate + Sedoheptulose 7-phosphate <-> D-Erythrose 4-phosphate + D-Fructose 6-phosphate | cytoplasm | 2.2.1.2 | 1159080.3.1470_41.peg | -
FBA3: Sedoheptulose 1,7-bisphosphate D-glyceraldehyde-3-phosphate-lyase | Sedoheptulose 1,7-bisphosphate <-> Dihydroxyacetone phosphate + D-Erythrose 4-phosphate | cytoplasm | 4.1.2.13 | HMPREF1452_RS04030 | -
TKT2: Transketolase | D-Erythrose 4-phosphate + D-xylulose 5-phosphate(2-) <-> D-Fructose 6-phosphate + Glyceraldehyde 3-phosphate | cytoplasm | 2.2.1.1 | 1159080.3.468_42.peg | -
TKT1: Transketolase | alpha-D-Ribose 5-phosphate + D-xylulose 5-phosphate(2-) <-> Glyceraldehyde 3-phosphate + Sedoheptulose 7-phosphate | cytoplasm | 2.2.1.1 | 1159080.3.468_42.peg | -
G6PBDH: beta-D-Glucose-6-phosphateNADP+ 1-oxoreductase | beta-D-glucose 6-phosphate + NADP+ <-> 6-phospho-D-glucono-1,5-lactone + H+ + NADPH | cytoplasm | 1.1.1.49 | 1159080.3.897_46.peg | -
PGL: 6-Phosphogluconolactonase | 6-phospho-D-glucono-1,5-lactone + H2O -> 6-Phospho-D-gluconate + H+ | cytoplasm | 3.1.1.31 | 1159080.3.898_31.peg | -
EDD: 6-phosphogluconate dehydratase | 6-Phospho-D-gluconate -> 2-Dehydro-3-deoxy-D-gluconate 6-phosphate + H2O | cytoplasm | 4.2.1.12 | 1159080.3.896_2.peg | -
EDA: 2-dehydro-3-deoxy-phosphogluconate aldolase | 2-Dehydro-3-deoxy-D-gluconate 6-phosphate -> Glyceraldehyde 3-phosphate + Pyruvate | cytoplasm | 4.1.2.14 | - | -
G6PDH2: glucose 6-phosphate dehydrogenase | D-Glucose 6-phosphate + NADP+ -> 6-phospho-D-glucono-1,5-lactone + H+ + NADPH | cytoplasm | - | 1159080.3.897_46.peg | -
GLCDepp: Glucose dehydrogenase (ubiquinone-8 as acceptor), periplasmatic | D-glucose [periplasm] + H2O [periplasm] + Ubiquinone-8 [cytoplasm] -> D-gluconate [periplasm] + H+ [periplasm] + Ubiquinol-8 [cytoplasm] | several | - | - | -
GNK: gluconokinase | ATP + D-gluconate -> 6-Phospho-D-gluconate + ADP + H+ | cytoplasm | 2.7.1.12 | - | -
HMR_9800: ATP:Sedoheptulose 1-Phosphotransferase | Sedoheptulose + ATP <-> Sedoheptulose 1-phosphate + ADP + H+ | cytoplasm | 2.7.1.3 | WP_001939823.1 | -
PPM: Phosphopentomutase | alpha-D-Ribose 1-phosphate <-> alpha-D-Ribose 5-phosphate | cytoplasm | 5.4.2.-, 5.4.2.2, 5.4.2.7 | WP_001953371.1 or HMPREF1452_RS10065 | -
PRPPS: Phosphoribosylpyrophosphate Synthetase | ATP + alpha-D-Ribose 5-phosphate <-> AMP + H+ + 5-Phospho-alpha-D-ribose 1-diphosphate | cytoplasm | 2.7.6.1 | HMPREF1452_RS08195 or WP_025448113.1 | -
r0570: 2-Deoxy-D-Ribose 1-Phosphate 1, 5-Phosphomutase Ec:5.4.2.7 | 2-Deoxy-D-ribose 1-phosphate <-> 2-deoxy-D-ribose 5-phosphate(2-) | cytoplasm | 5.4.2.7 | WP_001953371.1 or HMPREF1452_RS10065 | -

Genes: 1159080.3.896_2.peg, HMPREF1452_RS04030, 1159080.3.897_46.peg, WP_001939823.1, 1159080.3.898_31.peg, WP_001953371.1, HMPREF1452_RS10065, HMPREF1452_RS08195, WP_025448113.1, WP_025448059.1, HMPREF1452_RS04965, HMPREF1452_RS09660, WP_001936726.1, 1159080.3.1470_41.peg, WP_025448098.1, 1159080.3.468_42.peg